Peptidoglycan biosynthesis in Olsenella uli DSM 7084
Subsystem of . (ModelSEED/MicrobiomeNotebooks), a genome-scale metabolic model of Olsenella uli DSM 7084. It holds 7 reactions and 5 genes.
The model file names no subsystems; reactions are grouped by the subsystem or pathway that their identifiers have in BiGG, VMH, KEGG or MetaCyc, so a group may be only a fragment of its pathway.

- ATP + Ala-Ala + UDP-N-acetylmuramoyl-L-alanyl-gamma-D-glutamyl-L-lysine -> ADP + Phosphate + H+ + UDPMurAc(oyl-L-Ala-D-gamma-Glu-L-Lys-D-Ala-D-Ala) in the cytosol. UDP-N-acetylmuramoyl-L-alanyl-D-glutamyl-L-lysine:alanyl-D-alanine (EC 6.3.2.10), encoded by JJBAFO_07485.
- Undecaprenylphosphate + UDPMurAc(oyl-L-Ala-D-gamma-Glu-L-Lys-D-Ala-D-Ala) <-> UMP + MurAc(oyl-L-Ala-D-gamma-Glu-L-Lys-D-Ala-D-Ala)-diphospho- undecaprenol in the cytosol. UDPMurAc(oyl-L-Ala-D-gamma-Glu-L-Lys-D-Ala-D-Ala):undecaprenyl-phosphate phospho-N-acetylmuramoyl-pentapeptide-transferase (EC 2.7.8.13), encoded by JJBAFO_07490.
- Undecaprenylphosphate + UDP-N-acetylmuramoyl-L-alanyl-D-glutamyl-6-carboxy-L-lysyl-D-alanyl- D-alanine <-> UMP + Undecaprenyl-diphospho-N-acetylmuramoyl-L-alanyl-D-glutamyl-meso-2-6-diaminopimeloyl-D-alanyl-D-alanine in the cytosol. UDP-N-acetylmuramoyl-L-alanyl-gamma-D-glutamyl-meso-2,6-diaminopimeloyl-D-alanyl-D-alanine:undecaprenyl-phosphate phospho-N-acetylmuramoyl-pentapeptide-transferase (EC 2.7.8.13), encoded by JJBAFO_07490.
- UDP-N-acetylglucosamine + Undecaprenyl-diphospho-N-acetylmuramoyl-L-alanyl-D-glutamyl-meso-2-6-diaminopimeloyl-D-alanyl-D-alanine <-> UDP + Undecaprenyl-diphospho-N-acetylmuramoyl--N-acetylglucosamine-L-ala-D-glu-meso-2-6-diaminopimeloyl-D-ala-D-ala in the cytosol. UDP-N-acetyl-D-glucosamine:undecaprenyl-diphospho-N-acetylmuramoyl-L-alanyl-gamma-D-glutamyl-meso-2,6-diaminopimeloyl-D-alanyl-D-alanine 4-beta-N-acetylglucosaminlytransferase (EC 2.4.1.227), encoded by JJBAFO_07505.
- UDP-N-acetylglucosamine + MurAc(oyl-L-Ala-D-gamma-Glu-L-Lys-D-Ala-D-Ala)-diphospho- undecaprenol <-> UDP + Undecaprenyl-diphospho-N-acetylmuramoyl-(N-acetylglucosamine)-L-alanyl-gamma-D-glutamyl-L-lysyl-D-alanyl-D-alanine in the cytosol. UDP-N-acetyl-D-glucosamine:N-acetyl-alpha-D-muramyl(oyl-L-Ala-gamma-D-Glu-L-Lys-D-Ala-D-Ala)-diphosphoundecaprenol 4-beta-N-acetylglucosaminlytransferase (EC 2.4.1.227), encoded by JJBAFO_07505.
- ATP + NH3 + Undecaprenyl-diphospho-N-acetylmuramoyl-(N-acetylglucosamine)-L-alanyl-gamma-D-glutamyl-L-lysyl-D-alanyl-D-alanine -> ADP + Phosphate + H+ + Undecaprenyl-diphospho-N-acetylmuramoyl-(N-acetylglucosamine)-L-alanyl-D-isoglutaminyl-L-lysyl-D-alanyl-D-alanine in the cytosol. Undecaprenyl-diphospho-N-acetylmuramoyl-(N-acetylglucosamine)-L-alanyl-gamma-D-glutamyl-L-lysyl-D-alanyl-D-alanine:ammonia ligase (ADP-forming) (EC 6.3.5.-), encoded by JJBAFO_06250.
- H2O + Bactoprenyl diphosphate -> Phosphate + 2 H+ + Undecaprenylphosphate in the cytosol. Undecaprenyl-diphosphate phosphohydrolase (EC 3.6.1.27), encoded by JJBAFO_05515.

Genes: JJBAFO_07505, JJBAFO_07490, JJBAFO_06250, JJBAFO_07485, JJBAFO_05515